Microbial metabolism in diverse environments - Klebsiella michiganensis M1 (part 3 of 3)
KEGG pathway kom01120
Organism: Klebsiella michiganensis M1 (Prokaryotes > Bacteria > Enterobacteria > Klebsiella)
Genes are placed on KEGG's reference pathway by orthology. The organism may not use every step.

Further reactions
  UDP-glucose <=> UDP-glucuronate. UDP-glucose + H2O + 2 NAD+ <=> UDP-glucuronate + 2 NADH + 2 H+ (R00286, EC 1.1.1.22). Catalysed by UDPglucose 6-dehydrogenase: HR38_23205.
  O-Phospho-L-serine <=> L-Serine. O-Phospho-L-serine + H2O <=> L-Serine + Orthophosphate (R00582, EC 3.1.3.3). Catalysed by phosphoserine phosphatase: serB (HR38_09070).
  (R)-Lactate <=> Pyruvate. (R)-Lactate + NAD+ <=> Pyruvate + NADH + H+ (R00704, EC 1.1.1.28). Catalysed by D-lactate dehydrogenase (quinone): HR38_23750, HR38_28450; D-lactate dehydrogenase: HR38_17505.
  Ethanol <=> Acetaldehyde. Ethanol + NADP+ <=> Acetaldehyde + NADPH + H+ (R00746, EC 1.1.1.2). Catalysed by alcohol/geraniol dehydrogenase (NADP+): HR38_08150; alcohol dehydrogenase (NADP+): HR38_00675, HR38_04695.
  Ethanol <=> Acetaldehyde. Ethanol + NAD+ <=> Acetaldehyde + NADH + H+ (R00754, EC 1.1.1.1). Catalysed by alcohol dehydrogenase: HR38_05710; S-(hydroxymethyl)glutathione dehydrogenase / alcohol dehydrogenase: HR38_01335, HR38_17925; alcohol dehydrogenase: HR38_25135; acetaldehyde dehydrogenase / alcohol dehydrogenase: HR38_21320.
  D-Fructose 1-phosphate <=> Glycerone phosphate. D-Fructose 1-phosphate <=> Glycerone phosphate + D-Glyceraldehyde (R02568, EC 4.1.2.13). Catalysed by fructose-bisphosphate aldolase, class II: HR38_00950, HR38_04610, HR38_04615, HR38_05525; fructose-bisphosphate aldolase, class I: HR38_23560.
  D-Glucose 1-phosphate <=> alpha-D-Glucose. D-Glucose 1-phosphate + H2O <=> alpha-D-Glucose + Orthophosphate (R00947, EC 3.1.3.10). Catalysed by glucose-1-phosphatase: HR38_15475; glucose-1-phosphatase: HR38_05410.
  alpha-D-Glucose <=> beta-D-Glucose (R01602, EC 5.1.3.3). Catalysed by aldose 1-epimerase: galM (HR38_13575), HR38_25560.
  beta-D-Glucose <=> beta-D-Glucose 6-phosphate. ATP + beta-D-Glucose <=> ADP + beta-D-Glucose 6-phosphate (R01600, EC 2.7.1.2). Catalysed by glucokinase: glk (HR38_24865).
  alpha-D-Glucose <=> alpha-D-Glucose 6-phosphate. ATP + alpha-D-Glucose <=> ADP + alpha-D-Glucose 6-phosphate (R01786, EC 2.7.1.2). Catalysed by glucokinase: glk.
  D-Glucose 1-phosphate <=> alpha-D-Glucose 6-phosphate (R00959, EC 5.4.2.2). Catalysed by phosphoglucomutase: HR38_13200.
  Butanal <=> Butanoyl-CoA. Butanal + CoA + NAD+ <=> Butanoyl-CoA + NADH + H+ (R01172, EC 1.2.1.10). Catalysed by acetaldehyde dehydrogenase / alcohol dehydrogenase: HR38_21320; acetaldehyde dehydrogenase: HR38_20970.
  Butanoyl-CoA <=> Crotonoyl-CoA. Butanoyl-CoA + NAD+ <=> Crotonoyl-CoA + NADH + H+ (R01171, EC 1.3.1.44). Catalysed by enoyl-[acyl-carrier protein] reductase / trans-2-enoyl-CoA reductase (NAD+): HR38_29650.
  myo-Inositol <=> 2,4,6/3,5-Pentahydroxycyclohexanone. myo-Inositol + NAD+ <=> 2,4,6/3,5-Pentahydroxycyclohexanone + NADH + H+ (R01183, EC 1.1.1.18). Catalysed by myo-inositol 2-dehydrogenase / D-chiro-inositol 1-dehydrogenase: HR38_08105, HR38_12050, HR38_22930.
  2,4,6/3,5-Pentahydroxycyclohexanone <=> 3D-3,5/4-Trihydroxycyclohexane-1,2-dione. 2,4,6/3,5-Pentahydroxycyclohexanone <=> 3D-3,5/4-Trihydroxycyclohexane-1,2-dione + H2O (R02782, EC 4.2.1.44). Catalysed by inosose dehydratase: HR38_08115, HR38_18680.
  3D-3,5/4-Trihydroxycyclohexane-1,2-dione <=> 5-Deoxy-D-glucuronate. 3D-3,5/4-Trihydroxycyclohexane-1,2-dione + H2O <=> 5-Deoxy-D-glucuronate (R08603, EC 3.7.1.22). Catalysed by 3D-(3,5/4)-trihydroxycyclohexane-1,2-dione acylhydrolase (decyclizing): HR38_08100.
  5-Deoxy-D-glucuronate <=> 2-Deoxy-5-keto-D-gluconic acid (R08503, EC 5.3.1.30). Catalysed by 5-deoxy-glucuronate isomerase: HR38_08085.
  2-Deoxy-5-keto-D-gluconic acid <=> 2-Deoxy-5-keto-D-gluconic acid 6-phosphate. 2-Deoxy-5-keto-D-gluconic acid + ATP <=> 2-Deoxy-5-keto-D-gluconic acid 6-phosphate + ADP (R05661, EC 2.7.1.92). Catalysed by 5-dehydro-2-deoxygluconokinase: HR38_08095.
  Benzoyl phosphate <=> Benzoate. Benzoyl phosphate + H2O <=> Benzoate + Orthophosphate (R01421, EC 3.6.1.7). Catalysed by acylphosphatase: HR38_14810.
  D-Glucuronate <=> D-Fructuronate (R01482, EC 5.3.1.12). Catalysed by glucuronate isomerase: HR38_01940.
  Pyridoxine <=> Pyridoxal. Pyridoxine + NADP+ <=> Pyridoxal + NADPH + H+ (R01708, EC 1.1.1.65). Catalysed by pyridoxine 4-dehydrogenase: HR38_00275.
  Pyridoxamine <=> Pyridoxal. Pyridoxamine + H2O + Oxygen <=> Pyridoxal + Ammonia + Hydrogen peroxide (R01710, EC 1.4.3.5). Catalysed by pyridoxamine 5'-phosphate oxidase: HR38_20335.
  Pyridoxine <=> Pyridoxal. Pyridoxine + Oxygen <=> Pyridoxal + Hydrogen peroxide (R01711, EC 1.4.3.5). Catalysed by pyridoxamine 5'-phosphate oxidase: HR38_20335.
  L-Homoserine <=> O-Phospho-L-homoserine. ATP + L-Homoserine <=> ADP + O-Phospho-L-homoserine (R01771, EC 2.7.1.39). Catalysed by homoserine kinase: HR38_09150.
  O-Phospho-L-homoserine <=> L-Threonine. O-Phospho-L-homoserine + H2O <=> L-Threonine + Orthophosphate (R01466, EC 4.2.3.1). Catalysed by threonine synthase: HR38_09155.
  L-Threonine <=> Glycine. L-Threonine <=> Glycine + Acetaldehyde (R00751, EC 4.1.2.48). Catalysed by threonine aldolase: HR38_14325.
  L-Homoserine <=> L-Aspartate 4-semialdehyde. L-Homoserine + NAD+ <=> L-Aspartate 4-semialdehyde + NADH + H+ (R01773, EC 1.1.1.3). Catalysed by bifunctional aspartokinase / homoserine dehydrogenase 1: thrA; bifunctional aspartokinase / homoserine dehydrogenase 2: metL.
  L-Homoserine <=> L-Aspartate 4-semialdehyde. L-Homoserine + NADP+ <=> L-Aspartate 4-semialdehyde + NADPH + H+ (R01775, EC 1.1.1.3). Catalysed by bifunctional aspartokinase / homoserine dehydrogenase 1: thrA; bifunctional aspartokinase / homoserine dehydrogenase 2: metL.
  L-Homoserine <=> O-Succinyl-L-homoserine. Succinyl-CoA + L-Homoserine <=> CoA + O-Succinyl-L-homoserine (R01777, EC 2.3.1.46). Catalysed by homoserine O-succinyltransferase/O-acetyltransferase: HR38_06710.
  Pectin <=> Pectate. Pectin + n H2O <=> n Methanol + Pectate (R02362, EC 3.1.1.11). Catalysed by pectinesterase: HR38_13680, HR38_18110.
  Pectate <=> Digalacturonate. Pectate + H2O <=> Digalacturonate + Pectate (R02360, EC 3.2.1.15). Catalysed by polygalacturonase: HR38_10995.
  Pectate <=> 4-(4-Deoxy-alpha-D-gluc-4-enuronosyl)-D-galacturonate. Pectate <=> 4-(4-Deoxy-alpha-D-gluc-4-enuronosyl)-D-galacturonate + Pectate (R02361, EC 4.2.2.2, 4.2.2.9). Catalysed by pectate lyase: HR38_15355; pectate disaccharide-lyase: HR38_05185.
  4-(4-Deoxy-alpha-D-gluc-4-enuronosyl)-D-galacturonate <=> 5-Dehydro-4-deoxy-D-glucuronate. 4-(4-Deoxy-alpha-D-gluc-4-enuronosyl)-D-galacturonate <=> 2 5-Dehydro-4-deoxy-D-glucuronate (R04382, EC 4.2.2.6). Catalysed by oligogalacturonide lyase: HR38_00210, HR38_00245.
  L-Rhamnose <=> L-Rhamnulose (R02437, EC 5.3.1.14). Catalysed by L-rhamnose isomerase: HR38_05745.
  L-Rhamnulose <=> L-Rhamnulose 1-phosphate. ATP + L-Rhamnulose <=> ADP + L-Rhamnulose 1-phosphate (R03014, EC 2.7.1.5). Catalysed by rhamnulokinase: HR38_05750.
  L-Rhamnulose 1-phosphate <=> (S)-Lactaldehyde + Glycerone phosphate. L-Rhamnulose 1-phosphate <=> Glycerone phosphate + (S)-Lactaldehyde (R02263, EC 4.1.2.19). Catalysed by rhamnulose-1-phosphate aldolase: HR38_05740.
  (S)-Lactaldehyde <=> (S)-Lactate. (S)-Lactaldehyde + NAD+ + H2O <=> (S)-Lactate + NADH + H+ (R01446, EC 1.2.1.22). Catalysed by lactaldehyde dehydrogenase / glycolaldehyde dehydrogenase: HR38_17865.
  (S)-Lactate <=> Pyruvate. (S)-Lactate + NAD+ <=> Pyruvate + NADH + H+ (R00703, EC 1.1.1.27). Catalysed by L-lactate dehydrogenase: ldh (HR38_19575).
  L-Rhamnonate <=> 2-Dehydro-3-deoxy-L-rhamnonate. L-Rhamnonate <=> 2-Dehydro-3-deoxy-L-rhamnonate + H2O (R03774, EC 4.2.1.90). Catalysed by L-rhamnonate dehydratase: HR38_24325.
  2-Dehydro-3-deoxy-L-rhamnonate <=> (S)-Lactaldehyde. 2-Dehydro-3-deoxy-L-rhamnonate <=> (S)-Lactaldehyde + Pyruvate (R02261, EC 4.1.2.53). Catalysed by 2-dehydro-3-deoxy-L-rhamnonate aldolase: HR38_24315.
  D-Mannonate <=> D-Fructuronate. D-Mannonate + NAD+ <=> D-Fructuronate + NADH + H+ (R02454, EC 1.1.1.57). Catalysed by fructuronate reductase: HR38_10615, HR38_19805.
  4-Hydroxyphenylacetate <=> 3,4-Dihydroxyphenylacetate. 4-Hydroxyphenylacetate + Oxygen + NADH + H+ <=> 3,4-Dihydroxyphenylacetate + NAD+ + H2O (R02698, EC 1.14.14.9). Catalysed by 4-hydroxyphenylacetate 3-monooxygenase: HR38_08740; flavin reductase (NADH): hpaC (HR38_08735).
  N-Succinyl-LL-2,6-diaminoheptanedioate <=> LL-2,6-Diaminoheptanedioate. N-Succinyl-LL-2,6-diaminoheptanedioate + H2O <=> Succinate + LL-2,6-Diaminoheptanedioate (R02734, EC 3.5.1.18). Catalysed by succinyl-diaminopimelate desuccinylase: HR38_19035, HR38_25220.
  LL-2,6-Diaminoheptanedioate <=> meso-2,6-Diaminoheptanedioate (R02735, EC 5.1.1.7). Catalysed by diaminopimelate epimerase: dapF (HR38_06270).
  meso-2,6-Diaminoheptanedioate <=> L-Lysine. meso-2,6-Diaminoheptanedioate <=> L-Lysine + CO2 (R00451, EC 4.1.1.20). Catalysed by diaminopimelate decarboxylase: HR38_00145.
  Oxamate + Carbamoyl phosphate <=> Oxalureate. Carbamoyl phosphate + Oxamate <=> Orthophosphate + Oxalureate (R02937, EC 2.1.3.5). Catalysed by oxamate carbamoyltransferase: HR38_15305.
  L-Fucose <=> L-Fuculose (R03163, EC 5.3.1.25, 5.3.1.3). Catalysed by L-fucose/D-arabinose isomerase: fucI (HR38_27400).
  L-Fuculose <=> L-Fuculose 1-phosphate. ATP + L-Fuculose <=> ADP + L-Fuculose 1-phosphate (R03241, EC 2.7.1.51). Catalysed by L-fuculokinase: HR38_27405.
  L-Fuculose 1-phosphate <=> (S)-Lactaldehyde + Glycerone phosphate. L-Fuculose 1-phosphate <=> Glycerone phosphate + (S)-Lactaldehyde (R02262, EC 4.1.2.17). Catalysed by L-fuculose-phosphate aldolase: HR38_27390.
  D-Fructose <=> D-Fructose 1-phosphate. Protein N(pi)-phospho-L-histidine + D-Fructose <=> Protein histidine + D-Fructose 1-phosphate (R03232, EC 2.7.1.202). Catalysed by fructose PTS system EIIA component: HR38_04630; fructose PTS system EIIB component: HR38_04625; fructose PTS system EIIBC or EIIC component: HR38_04620, HR38_23945.
  2-Carboxy-2,5-dihydro-5-oxofuran-2-acetate <=> 3-Carboxy-cis,cis-muconate (R03307, EC 5.5.1.2). Catalysed by 3-carboxy-cis,cis-muconate cycloisomerase: HR38_20050.
  2-Carboxy-2,5-dihydro-5-oxofuran-2-acetate <=> 2-Oxo-2,3-dihydrofuran-5-acetate. 2-Carboxy-2,5-dihydro-5-oxofuran-2-acetate <=> 2-Oxo-2,3-dihydrofuran-5-acetate + CO2 (R03470, EC 4.1.1.44). Catalysed by 4-carboxymuconolactone decarboxylase: HR38_00665, HR38_05865, HR38_19200, HR38_20040.
  D-Allose <=> D-Allose 6-phosphate. ATP + D-Allose <=> ADP + D-Allose 6-phosphate (R03576, EC 2.7.1.55). Catalysed by allose kinase: HR38_07165.
  D-Allose 6-phosphate <=> D-Allulose 6-phosphate (R09030, EC 5.3.1.6). Catalysed by ribose 5-phosphate isomerase B: HR38_07200.
  D-Allulose 6-phosphate <=> D-Fructose 6-phosphate (R09031, EC 5.1.3.-). Catalysed by D-allulose-6-phosphate 3-epimerase: HR38_00450, HR38_07170.
  Geraniol <=> Geranial. Geraniol + NADP+ <=> Geranial + NADPH + H+ (R03581, EC 1.1.1.183). Catalysed by alcohol/geraniol dehydrogenase (NADP+): HR38_08150.
  7-Methyl-3-oxo-6-octenoyl-CoA <=> 5-Methylhex-4-enoyl-CoA + Acetyl-CoA. 7-Methyl-3-oxo-6-octenoyl-CoA + CoA <=> 5-Methylhex-4-enoyl-CoA + Acetyl-CoA (R08091, EC 2.3.1.16). Catalysed by acetyl-CoA acyltransferase: fadA.
  (2E)-5-Methylhexa-2,4-dienoyl-CoA <=> 3-Hydroxy-5-methylhex-4-enoyl-CoA. (2E)-5-Methylhexa-2,4-dienoyl-CoA + H2O <=> 3-Hydroxy-5-methylhex-4-enoyl-CoA (R08093, EC 4.2.1.17). Catalysed by enoyl-CoA hydratase: HR38_17775; 3-hydroxyacyl-CoA dehydrogenase / enoyl-CoA hydratase / 3-hydroxybutyryl-CoA epimerase: fadJ; 3-hydroxyacyl-CoA dehydrogenase / enoyl-CoA hydratase / 3-hydroxybutyryl-CoA epimerase / enoyl-CoA isomerase: fadB.
  3-Hydroxy-5-methylhex-4-enoyl-CoA <=> 5-Methyl-3-oxo-4-hexenoyl-CoA. 3-Hydroxy-5-methylhex-4-enoyl-CoA + NAD+ <=> 5-Methyl-3-oxo-4-hexenoyl-CoA + NADH + H+ (R08094, EC 1.1.1.35). Catalysed by 3-hydroxyacyl-CoA dehydrogenase / enoyl-CoA hydratase / 3-hydroxybutyryl-CoA epimerase: fadJ; 3-hydroxyacyl-CoA dehydrogenase / enoyl-CoA hydratase / 3-hydroxybutyryl-CoA epimerase / enoyl-CoA isomerase: fadB.
  5-Methyl-3-oxo-4-hexenoyl-CoA <=> 3-Methylcrotonyl-CoA. 5-Methyl-3-oxo-4-hexenoyl-CoA + CoA <=> 3-Methylcrotonyl-CoA + Acetyl-CoA (R08095, EC 2.3.1.16). Catalysed by acetyl-CoA acyltransferase: fadA.
  2-Aminoethylphosphonate <=> Phosphonoacetaldehyde. 2-Aminoethylphosphonate + Pyruvate <=> Phosphonoacetaldehyde + L-Alanine (R04152, EC 2.6.1.37). Catalysed by 2-aminoethylphosphonate-pyruvate transaminase: HR38_04870.
  O-Phospho-L-serine <=> 3-Phosphonooxypyruvate. O-Phospho-L-serine + 2-Oxoglutarate <=> 3-Phosphonooxypyruvate + L-Glutamate (R04173, EC 2.6.1.52). Catalysed by phosphoserine aminotransferase: HR38_14515.
  2,3,4,5-Tetrahydrodipicolinate <=> (2S,4S)-4-Hydroxy-2,3,4,5-tetrahydrodipicolinate. 2,3,4,5-Tetrahydrodipicolinate + NAD+ + H2O <=> (2S,4S)-4-Hydroxy-2,3,4,5-tetrahydrodipicolinate + NADH + H+ (R04198, EC 1.17.1.8). Catalysed by 4-hydroxy-tetrahydrodipicolinate reductase: HR38_09380.
  2,3,4,5-Tetrahydrodipicolinate <=> (2S,4S)-4-Hydroxy-2,3,4,5-tetrahydrodipicolinate. 2,3,4,5-Tetrahydrodipicolinate + NADP+ + H2O <=> (2S,4S)-4-Hydroxy-2,3,4,5-tetrahydrodipicolinate + NADPH + H+ (R04199, EC 1.17.1.8). Catalysed by 4-hydroxy-tetrahydrodipicolinate reductase: HR38_09380.
  Protoanemonin <=> cis-Acetylacrylate. Protoanemonin + H2O <=> cis-Acetylacrylate (R05510, EC 3.1.1.45). Catalysed by carboxymethylenebutenolidase: HR38_01230.
  2,3,4,5-Tetrahydrodipicolinate <=> N-Succinyl-2-L-amino-6-oxoheptanedioate. Succinyl-CoA + 2,3,4,5-Tetrahydrodipicolinate + H2O <=> CoA + N-Succinyl-2-L-amino-6-oxoheptanedioate (R04365, EC 2.3.1.117). Catalysed by 2,3,4,5-tetrahydropyridine-2,6-dicarboxylate N-succinyltransferase: dapD (HR38_10160).
  N-Succinyl-LL-2,6-diaminoheptanedioate <=> N-Succinyl-2-L-amino-6-oxoheptanedioate. N-Succinyl-LL-2,6-diaminoheptanedioate + 2-Oxoglutarate <=> N-Succinyl-2-L-amino-6-oxoheptanedioate + L-Glutamate (R04475, EC 2.6.1.17). Catalysed by acetylornithine/N-succinyldiaminopimelate aminotransferase: argD (HR38_03095).
  cis-4-Carboxymethylenebut-2-en-4-olide <=> 2-Maleylacetate. cis-4-Carboxymethylenebut-2-en-4-olide + H2O <=> 2-Maleylacetate (R03893, EC 3.1.1.45). Catalysed by carboxymethylenebutenolidase: HR38_01230.
  trans-3-Chloro-2-propene-1-ol <=> trans-3-Chloroallyl aldehyde. trans-3-Chloro-2-propene-1-ol + NAD+ <=> trans-3-Chloroallyl aldehyde + NADH + H+ (R05233, EC 1.1.1.1). Catalysed by alcohol dehydrogenase: HR38_05710; S-(hydroxymethyl)glutathione dehydrogenase / alcohol dehydrogenase: HR38_01335, HR38_17925; acetaldehyde dehydrogenase / alcohol dehydrogenase: HR38_21320.
  cis-3-Chloro-2-propene-1-ol <=> cis-3-Chloroallyl aldehyde. cis-3-Chloro-2-propene-1-ol + NAD+ <=> cis-3-Chloroallyl aldehyde + NADH + H+ (R05234, EC 1.1.1.1). Catalysed by alcohol dehydrogenase: HR38_05710; S-(hydroxymethyl)glutathione dehydrogenase / alcohol dehydrogenase: HR38_01335, HR38_17925; acetaldehyde dehydrogenase / alcohol dehydrogenase: HR38_21320.
  Phenylacetaldehyde <=> Phenylacetic acid. Phenylacetaldehyde + NAD+ + H2O <=> Phenylacetic acid + NADH + H+ (R02536, EC 1.2.1.39). Catalysed by phenylacetaldehyde dehydrogenase: HR38_17535.
  Benzoylacetyl-CoA <=> Benzoyl-CoA. Benzoylacetyl-CoA + CoA <=> Benzoyl-CoA + Acetyl-CoA (R05506, EC 2.3.1.16). Catalysed by acetyl-CoA acyltransferase: fadA.
  3-(2,3-Dihydroxyphenyl)propanoate <=> 2-Hydroxy-6-oxonona-2,4-diene-1,9-dioate. 3-(2,3-Dihydroxyphenyl)propanoate + Oxygen <=> 2-Hydroxy-6-oxonona-2,4-diene-1,9-dioate (R04376, EC 1.13.11.16). Catalysed by 2,3-dihydroxyphenylpropionate 1,2-dioxygenase: mhpB.
  3-(3-Hydroxyphenyl)propanoic acid <=> 3-(2,3-Dihydroxyphenyl)propanoate. 3-(3-Hydroxyphenyl)propanoic acid + Oxygen + NADH + H+ <=> 3-(2,3-Dihydroxyphenyl)propanoate + H2O + NAD+ (R06786, EC 1.14.13.127). Catalysed by 3-(3-hydroxy-phenyl)propionate hydroxylase: mhpA.
  Lactoyl-CoA <=> (S)-Lactate. Lactoyl-CoA + Acetate <=> (S)-Lactate + Acetyl-CoA (R05508, EC 2.8.3.1). Catalysed by propionate CoA-transferase: HR38_00475.
  cis-2-Chloro-4-carboxymethylenebut-2-en-1,4-olide <=> 2-Chloromaleylacetate. cis-2-Chloro-4-carboxymethylenebut-2-en-1,4-olide + H2O <=> 2-Chloromaleylacetate (R05511, EC 3.1.1.45). Catalysed by carboxymethylenebutenolidase: HR38_01230.
  trans-4-Carboxymethylenebut-2-en-4-olide <=> 2-Maleylacetate. trans-4-Carboxymethylenebut-2-en-4-olide + H2O <=> 2-Maleylacetate (R06838, EC 3.1.1.45). Catalysed by carboxymethylenebutenolidase: HR38_01230.
  Urea-1-carboxylate <=> CO2. Urea-1-carboxylate + H2O <=> 2 CO2 + 2 Ammonia (R00005, EC 3.5.1.54). Catalysed by allophanate hydrolase: HR38_18620.
  D-Mannonate <=> 2-Dehydro-3-deoxy-D-gluconate. D-Mannonate <=> 2-Dehydro-3-deoxy-D-gluconate + H2O (R05606, EC 4.2.1.8). Catalysed by mannonate dehydratase: HR38_10620; mannonate dehydratase: HR38_19820, HR38_26940.
  2,5-Dichloro-carboxymethylenebut-2-en-4-olide <=> 2,5-Dichloro-4-oxohex-2-enedioate. 2,5-Dichloro-carboxymethylenebut-2-en-4-olide + H2O <=> 2,5-Dichloro-4-oxohex-2-enedioate (R06835, EC 3.1.1.45). Catalysed by carboxymethylenebutenolidase: HR38_01230.
  1-Hydroxymethylnaphthalene <=> 1-Naphthaldehyde. 1-Hydroxymethylnaphthalene + NAD+ <=> 1-Naphthaldehyde + NADH + H+ (R06917, EC 1.1.1.1). Catalysed by alcohol dehydrogenase: HR38_05710; S-(hydroxymethyl)glutathione dehydrogenase / alcohol dehydrogenase: HR38_01335, HR38_17925; acetaldehyde dehydrogenase / alcohol dehydrogenase: HR38_21320.
  (2-Naphthyl)methanol <=> 2-Naphthaldehyde. (2-Naphthyl)methanol + NAD+ <=> 2-Naphthaldehyde + NADH + H+ (R06927, EC 1.1.1.1). Catalysed by alcohol dehydrogenase: HR38_05710; S-(hydroxymethyl)glutathione dehydrogenase / alcohol dehydrogenase: HR38_01335, HR38_17925; acetaldehyde dehydrogenase / alcohol dehydrogenase: HR38_21320.
  Phenylacetonitrile <=> 2-Phenylacetamide. Phenylacetonitrile + H2O <=> 2-Phenylacetamide (R07854, EC 4.2.1.84). Catalysed by nitrile hydratase subunit alpha: HR38_18825; nitrile hydratase subunit beta: HR38_18820.
  2-Phenylacetamide <=> Phenylacetic acid. 2-Phenylacetamide + H2O <=> Phenylacetic acid + Ammonia (R02540, EC 3.5.1.4). Catalysed by amidase: HR38_08570, HR38_12465, HR38_18830.
  Bromoxynil <=> 3,5-Dibromo-4-hydroxybenzamide. Bromoxynil + H2O <=> 3,5-Dibromo-4-hydroxybenzamide (R07780, EC 4.2.1.84). Catalysed by nitrile hydratase subunit alpha: HR38_18825; nitrile hydratase subunit beta: HR38_18820.
  Benzonitrile <=> Benzamide. Benzonitrile + H2O <=> Benzamide (R05596, EC 4.2.1.84). Catalysed by nitrile hydratase subunit alpha: HR38_18825; nitrile hydratase subunit beta: HR38_18820.
  Benzamide <=> Benzoate. Benzamide + H2O <=> Benzoate + Ammonia (R05590, EC 3.5.1.4). Catalysed by amidase: HR38_08570, HR38_12465, HR38_18830.
  Trinitrotoluene <=> 4-Hydroxylamino-2,6-dinitrotoluene. Trinitrotoluene + 2 NADPH + 2 H+ <=> 4-Hydroxylamino-2,6-dinitrotoluene + 2 NADP+ + H2O (R08014, EC 1.-.-.-). Catalysed by nitroreductase: HR38_14220; nitroreductase / dihydropteridine reductase: HR38_12370; N-ethylmaleimide reductase: HR38_01455, HR38_20400.
  Trinitrotoluene <=> 4-Hydroxylamino-2,6-dinitrotoluene. Trinitrotoluene + 2 NADH + 2 H+ <=> 4-Hydroxylamino-2,6-dinitrotoluene + 2 NAD+ + H2O (R08017, EC 1.-.-.-). Catalysed by nitroreductase: HR38_14220; nitroreductase / dihydropteridine reductase: HR38_12370; N-ethylmaleimide reductase: HR38_01455, HR38_20400.
  Trinitrotoluene <=> 2-Hydroxylamino-4,6-dinitrotoluene. Trinitrotoluene + 2 NADH + 2 H+ <=> 2-Hydroxylamino-4,6-dinitrotoluene + 2 NAD+ + H2O (R08042, EC 1.-.-.-). Catalysed by nitroreductase: HR38_14220; nitroreductase / dihydropteridine reductase: HR38_12370; N-ethylmaleimide reductase: HR38_01455, HR38_20400.
  Nerol <=> cis-Citral. Nerol + NADP+ <=> cis-Citral + NADPH + H+ (R08083, EC 1.1.1.183). Catalysed by alcohol/geraniol dehydrogenase (NADP+): HR38_08150.
  5-Fluoromuconolactone <=> 2-Maleylacetate. 5-Fluoromuconolactone + H2O <=> 2-Maleylacetate + Hydrofluoric acid (R08120, EC 3.1.1.45). Catalysed by carboxymethylenebutenolidase: HR38_01230.
  4-Fluoromuconolactone <=> 2-Maleylacetate. 4-Fluoromuconolactone + H2O <=> 2-Maleylacetate + Hydrofluoric acid (R08121, EC 3.1.1.45). Catalysed by carboxymethylenebutenolidase: HR38_01230.
  2,3,5-Trichlorodienelactone <=> 2,3,5-Trichloromaleylacetate. 2,3,5-Trichlorodienelactone + H2O <=> 2,3,5-Trichloromaleylacetate (R09136, EC 3.1.1.45). Catalysed by carboxymethylenebutenolidase: HR38_01230.
  3-Chloro-2-methyldienelactone <=> 3-Chloro-2-methylmaleylacetate. 3-Chloro-2-methyldienelactone + H2O <=> 3-Chloro-2-methylmaleylacetate (R09220, EC 3.1.1.45). Catalysed by carboxymethylenebutenolidase: HR38_01230.
  2-Chloro-5-methyl-cis-dienelactone <=> 2-Chloro-5-methylmaleylacetate. 2-Chloro-5-methyl-cis-dienelactone + H2O <=> 2-Chloro-5-methylmaleylacetate (R09222, EC 3.1.1.45). Catalysed by carboxymethylenebutenolidase: HR38_01230.
  Gallate <=> 1,2,3-Trihydroxybenzene. Gallate <=> 1,2,3-Trihydroxybenzene + CO2 (R03247, EC 4.1.1.59). Catalysed by gallate decarboxylase subunit C: HR38_00715.
  1D-chiro-Inositol <=> 1-Keto-D-chiro-inositol. 1D-chiro-Inositol + NAD+ <=> 1-Keto-D-chiro-inositol + NADH + H+ (R09951, EC 1.1.1.369). Catalysed by myo-inositol 2-dehydrogenase / D-chiro-inositol 1-dehydrogenase: HR38_08105, HR38_12050, HR38_22930.
  1-Keto-D-chiro-inositol <=> 2,4,6/3,5-Pentahydroxycyclohexanone (R09952, EC 5.3.99.11). Catalysed by 2-keto-myo-inositol isomerase: HR38_08075.
  Methanesulfonic acid <=> Sulfite. Methanesulfonic acid + Reduced FMN + Oxygen <=> FMN + Sulfite + H2O + Formaldehyde (R10206, EC 1.14.14.34, 1.14.14.5). Catalysed by FMN reductase: HR38_14655; alkanesulfonate monooxygenase: HR38_20930, HR38_27375.
  2-Amino-2-deoxy-D-gluconate <=> D-Glucosaminate-6-phosphate. 2-Amino-2-deoxy-D-gluconate + Protein N(pi)-phospho-L-histidine <=> D-Glucosaminate-6-phosphate + Protein histidine (R10407, EC 2.7.1.203). Catalysed by D-glucosaminate PTS system EIIA component: HR38_00785; D-glucosaminate PTS system EIIB component: HR38_00790; D-glucosaminate PTS system EIIC component: HR38_00795; D-glucosaminate PTS system EIID component: HR38_00800.
  D-Glucosaminate-6-phosphate <=> 2-Dehydro-3-deoxy-6-phospho-D-gluconate. D-Glucosaminate-6-phosphate <=> 2-Dehydro-3-deoxy-6-phospho-D-gluconate + Ammonia (R10408, EC 4.3.1.29). Catalysed by D-glucosaminate-6-phosphate ammonia-lyase: HR38_00805.
  Oxamate <=> Ammonia + Oxalate. Oxamate + H2O <=> Oxalate + Ammonia (R11617, EC 3.5.1.126). Catalysed by oxamate amidohydrolase: HR38_15315.
  3,24-Dioxocholest-4-en-26-oyl-CoA <=> 3-Oxochol-4-en-24-oyl-CoA. 3,24-Dioxocholest-4-en-26-oyl-CoA + CoA <=> 3-Oxochol-4-en-24-oyl-CoA + Propanoyl-CoA (R13467, EC 2.3.1.16). Catalysed by acetyl-CoA acyltransferase: fadA.
  3,22-Dioxochol-4-en-24-oyl-CoA <=> 3-Oxopregnene-20-carboxyl-CoA. 3,22-Dioxochol-4-en-24-oyl-CoA + CoA <=> 3-Oxopregnene-20-carboxyl-CoA + Acetyl-CoA (R13471, EC 2.3.1.16). Catalysed by acetyl-CoA acyltransferase: fadA.
  3-[(3aS,4S,5R,7aS)-5-Hydroxy-7a-methyl-1-oxooctahydro-1H-inden-4-yl]-3-oxopropanoyl-CoA <=> (3aS,4S,5R,7aS)-5-Hydroxy-7a-methyl-1-oxooctahydro-1H-indene-4-carboxyl-CoA + Acetyl-CoA. 3-[(3aS,4S,5R,7aS)-5-Hydroxy-7a-methyl-1-oxooctahydro-1H-inden-4-yl]-3-oxopropanoyl-CoA + CoA <=> (3aS,4S,5R,7aS)-5-Hydroxy-7a-methyl-1-oxooctahydro-1H-indene-4-carboxyl-CoA + Acetyl-CoA (R13479, EC 2.3.1.16). Catalysed by acetyl-CoA acyltransferase: fadA.
  9-Carboxy-6-methyl-3,7-dioxononanoyl-CoA <=> 7-Carboxy-4-methyl-5-oxoheptanoyl-CoA. 9-Carboxy-6-methyl-3,7-dioxononanoyl-CoA + CoA <=> 7-Carboxy-4-methyl-5-oxoheptanoyl-CoA + Acetyl-CoA (R13483, EC 2.3.1.16). Catalysed by acetyl-CoA acyltransferase: fadA.
  Guanidine <=> Carboxyguanidine. ATP + Guanidine + HCO3- <=> ADP + Orthophosphate + Carboxyguanidine (R13626, EC 6.3.4.26). Catalysed by urea/guanidine carboxylase: HR38_18615.

Other genes on the map
  HR38_27410: hypothetical protein [K02431; EC 5.1.3.29]
  HR38_25495: 2Fe-2S ferredoxin [K04755]
  HR38_00185: cupin [K26933; EC 4.2.99.25]

Modules complete in this genome
  Pentose phosphate pathway (Pentose phosphate cycle) (M00004)
  Pentose phosphate pathway, oxidative phase, glucose-6P => ribulose-5P (M00006)
  Pentose phosphate pathway, non-oxidative phase, fructose-6P => ribose-5P (M00007)
  Entner-Doudoroff pathway, glucose-6P => glyceraldehyde-3P + pyruvate (M00008)
  Assimilatory sulfate reduction, sulfate => H2S (M00176)
  Homoprotocatechuate degradation, homoprotocatechuate => 2-oxohept-3-enedioate (M00533)
  Trans-cinnamate degradation, trans-cinnamate => acetyl-CoA (M00545)
  Ascorbate degradation, ascorbate => D-xylulose-5P (M00550)
  Assimilatory nitrate reduction, nitrate => ammonia (M00531)
  Dissimilatory nitrate reduction, nitrate => ammonia (M00530)
  Galacturonate degradation, bacteria, galacturonate => pyruvate + glyceraldehyde-3P (M00631)
  Phosphate acetyltransferase-acetate kinase pathway, acetyl-CoA => acetate (M00579)
  CAM (Crassulacean acid metabolism), dark (M00168)
  Nitrogen fixation, nitrogen => ammonia (M00175)
  Phenylacetate degradation, phenylaxetate => acetyl-CoA/succinyl-CoA (M00878)
